One subsystem of Path2Models BMID000000142334, a genome-scale metabolic model of Shigella flexneri serotype X (strain 2002017): 2 reactions and 2 genes.
The model assigns no subsystems; reactions are grouped by the KEGG pathway of their KEGG reaction, so a group may be only a fragment of its pathway. Arrows are two-way because the pipeline did not curate directions.

reaction | equation | compartment | EC | gene rule | PMID
L-Phenylalanine:2-oxoglutarate aminotransferase | 2-oxoglutarate + L-phenylalanine <-> keto-phenylpyruvate + L-glutamate | intracellular | 2.6.1.1, 2.6.1.24, 2.6.1.42, 2.6.1.5, 2.6.1.57, 2.6.1.58, 2.6.1.60, 2.6.1.7, 2.6.1.9 | SFxv_4527 or SFxv_2318 | -
L-phenylalanine:pyruvate aminotransferase | pyruvate + L-phenylalanine <-> keto-phenylpyruvate + L-alanine zwitterion | intracellular | 2.6.1.58 | SFxv_2318 or SFxv_4527 | -

Genes: SFxv_4527, SFxv_2318

Subsystem: Tropane, piperidine and pyridine alkaloid biosynthesis